Glycine and Serine Metabolism in Escherichia coli SMS-3-5
Subsystem of iEcSMS35_1347 (USDBioinformatics/SBML2DB), a genome-scale metabolic model of Escherichia coli SMS-3-5. It holds 14 reactions and 14 genes.
The model file names no subsystems; reactions are grouped by the subsystem or pathway that their identifiers have in BiGG, VMH, KEGG or MetaCyc, so a group may be only a fragment of its pathway.

1. D-serine dehydrogenase (DSERDHr)
   NADP+ + D-Serine ⇌ 2-Aminomalonate semialdehyde + H+ + NADPH  (cytosol)
   Genes: EcSMS35_1626

2. L-serine dehydrogenase (LSERDHr), EC 1.1.1.276
   NADP+ + L-Serine ⇌ 2-Aminomalonate semialdehyde + H+ + NADPH  (cytosol)
   Genes: EcSMS35_1626

3. glycerate kinase (GLYCK2), EC 2.7.1.165, 2.7.1.31
   ATP + (R)-Glycerate → D-Glycerate 2-phosphate + ADP + H+  (cytosol)
   Genes: garK [EcSMS35_3419]

4. N-methyltryptophan oxidase (MTRPOX), EC 1.5.3.2
   N-Methyltryptophan + H2O + O2 → Formaldehyde + Hydrogen peroxide + L-Tryptophan  (cytosol)
   Genes: solA [EcSMS35_2070]

5. phosphoglycerate dehydrogenase (PGCD), EC 1.1.1.95
   3-Phospho-D-glycerate + NAD+ → 3-Phosphohydroxypyruvate + H+ + NADH  (cytosol)
   Genes: serA [EcSMS35_3046]

6. phosphoserine transaminase (PSERT), EC 2.6.1.52
   3-Phosphohydroxypyruvate + L-Glutamate → 2-Oxoglutarate + O-Phospho-L-serine  (cytosol)
   Genes: serC [EcSMS35_2214]

7. phosphoserine phosphatase (L-serine) (PSP_L), EC 3.1.3.3
   H2O + O-Phospho-L-serine → Phosphate + L-Serine  (cytosol)
   Genes: serB [EcSMS35_4937]

8. glycine hydroxymethyltransferase, reversible (GHMT2r), EC 2.1.2.1
   L-Serine + 5,6,7,8-Tetrahydrofolate ⇌ Glycine + H2O + 5,10-Methylenetetrahydrofolate  (cytosol)
   Genes: glyA [EcSMS35_2704]

9. glycine C-acetyltransferase (GLYAT), EC 2.3.1.29, 2.3.1.37
   Acetyl-CoA + Glycine ⇌ L-2-Amino-3-oxobutanoate + CoA  (cytosol)
   Genes: kbl [EcSMS35_3954]

10. L-serine deaminase (SERD_L), EC 4.3.1.15, 4.3.1.17, 4.3.1.19
   L-Serine → Ammonium + Pyruvate  (cytosol)
   Genes: sdaA [EcSMS35_1374] or tdcG [EcSMS35_3408] or sdaA [EcSMS35_1374] or tnaA [EcSMS35_4075]

11. phospho-L-serine phosphatase (periplasmic) (PSP_Lpp), EC 3.1.3.3
   H2O + O-Phospho-L-serine → Phosphate + L-Serine  (periplasm)
   Genes: aphA [EcSMS35_4517]

12. sarcosine oxidase (SARCOX), EC 1.5.3.1
   H2O + O2 + Sarcosine → Formaldehyde + Glycine + Hydrogen peroxide  (cytosol)
   Genes: solA [EcSMS35_2070]

13. D-serine deaminase (SERD_D), EC 4.3.1.18
   D-Serine → Ammonium + Pyruvate  (cytosol)
   Genes: dsdA [EcSMS35_2516]

14. L-threonine dehydrogenase (THRD), EC 1.1.1.103
   NAD+ + L-Threonine → L-2-Amino-3-oxobutanoate + H+ + NADH  (cytosol)
   Genes: tdh [EcSMS35_3953]

Genes: EcSMS35_1626, glyA, kbl, garK, solA, serA, serC, serB, aphA, dsdA, sdaA, tdcG, tnaA, tdh